KBase model GCF_000022965.1: Alternate Carbon Metabolism
Organism: Bifidobacterium animalis subsp. lactis DSM 10140
7 reactions and 8 genes.
The model file names no subsystems; reactions are grouped by the subsystem or pathway that their identifiers have in BiGG, VMH, KEGG or MetaCyc, so a group may be only a fragment of its pathway.

1. Lactose galactohydrolase (rxn00816_c0), EC 3.2.1.108, 3.2.1.23
   H2O + LACT <-> D-Glucose + Galactose  (cytosol)
   Genes: BALAT_RS07485 and BALAT_RS07500 and BALAT_RS01335 and BALAT_RS00260 and BALAT_RS02375 and BALAT_RS02410
   KEGG R06114

2. Maltodextrin glucosidase (maltopentaose) (rxn08934_c0)
   H2O + Maltopentaose <-> D-Glucose + Maltotetraose  (cytosol)
   Genes: BALAT_RS07850

3. Maltodextrin glucosidase (maltohexaose) (rxn08935_c0)
   H2O + Maltohexaose <-> D-Glucose + Maltopentaose  (cytosol)
   Genes: BALAT_RS07850

4. Maltodextrin glucosidase (maltotetraose) (rxn08933_c0)
   H2O + Maltotetraose <-> D-Glucose + Amylotriose  (cytosol)
   Genes: BALAT_RS07850

5. Maltodextrin glucosidase (maltoheptaose) (rxn08936_c0)
   H2O + Maltoheptaose <-> D-Glucose + Maltohexaose  (cytosol)
   Genes: BALAT_RS07850

6. Amylomaltase (maltohexaose) (rxn08129_c0), EC 2.4.1.25
   Maltose + Maltohexaose <-> D-Glucose + Maltoheptaose  (cytosol)
   Genes: malQ and malQ

7. UDP-N-acetyl-D-glucosamine pyrophosphohydrolase (periplasm) (rxn09341_c0), EC 3.6.1.45
   2 H+ + UMP + N-Acetyl-D-glucosamine1-phosphate -> H2O + UDP-N-acetylglucosamine  (cytosol)